EMBL GEMs Granulicatella elegans ATCC 700633: Threonine and Lysine Metabolism
Organism: Granulicatella elegans ATCC 700633
8 reactions and 5 genes.
The model file names no subsystems; reactions are grouped by the subsystem or pathway that their identifiers have in BiGG, VMH, KEGG or MetaCyc, so a group may be only a fragment of its pathway.

- L-Aspartate + ATP ⇌ 4-Phospho-L-aspartate + ADP in the cytosol. Aspartate kinase (EC 2.7.2.4), encoded by WP_006702970.1.
- L-Aspartate 4-semialdehyde + NADP+ + Phosphate ⇌ 4-Phospho-L-aspartate + H+ + NADPH in the cytosol. Aspartate-semialdehyde dehydrogenase (EC 1.2.1.11), no gene assigned.
- L-Homoserine + NADP+ ⇌ L-Aspartate 4-semialdehyde + H+ + NADPH in the cytosol. Homoserine dehydrogenase (NADPH) (EC 1.1.1.3), encoded by WP_006703054.1.
- ATP + L-Homoserine → ADP + H+ + O-Phospho-L-homoserine in the cytosol. Homoserine kinase (EC 2.7.1.39), encoded by WP_006703053.1.
- H2O + O-Phospho-L-homoserine → Phosphate + L-Threonine in the cytosol. Threonine synthase (EC 4.2.3.1), no gene assigned.
- H2O + N-Succinyl-LL-2,6-diaminoheptanedioate → LL-2,6-Diaminoheptanedioate + Succinate in the cytosol. Succinyl-diaminopimelate desuccinylase (EC 3.5.1.18), encoded by WP_006702894.1 or WP_006703792.1.
- 2-Oxoglutarate + N-Succinyl-LL-2,6-diaminoheptanedioate ⇌ L-Glutamate + N-Succinyl-2-L-amino-6-oxoheptanedioate in the cytosol. Succinyldiaminopimelate transaminase (EC 2.6.1.17), no gene assigned.
- H2O + Succinyl-CoA + 2,3,4,5-Tetrahydrodipicolinate → CoA + N-Succinyl-2-L-amino-6-oxoheptanedioate in the cytosol. Tetrahydrodipicolinate succinylase (EC 2.3.1.117), no gene assigned.